Biosynthesis of various nucleotide sugars in an organism or community that the file does not name
Subsystem of Model Exported from COBRA Toolbox (emilpaulitz/PCM), a genome-scale metabolic model of an organism or community that the file does not name. It holds 3 reactions and 1 gene.

reaction | equation | compartment | EC | gene rule | PMID
GTP:alpha-D-mannose-1-phosphate guanylyltransferase | H+, proton + D-Mannose 1-phosphate + Guanosine triphosphate + 0.447453 prot_standard => Diphosphate, Pyrophosphate + GDP-mannose | chloroplast | 2.7.7.13 | - | -
GDP-alpha-D-mannose 4,6-hydro-lyase (GDP-4-dehydro-alpha-D-rhamnose-forming); | GDP-mannose + 1.28653 prot_Q9SNY3 => H2O, water + GDP-4-dehydro-6-deoxy-D-mannose | chloroplast | 4.2.1.47 | At5g66280 | -
GDP-L-fucose:NADP+ 4-oxidoreductase (3,5-epimerizing) | Nicotinamide adenine dinucleotide phosphate - reduced + H+, proton + GDP-4-dehydro-6-deoxy-D-mannose + 0.447453 prot_standard => Nicotinamide adenine dinucleotide phosphate + GDP-L-fucose | chloroplast | 1.1.1.271 | - | -